ROS detoxification in Staphylococcus aureus B40950
Subsystem of AGORA2 Staphylococcus aureus B40950, a genome-scale metabolic model of Staphylococcus aureus B40950, version 2.01. It holds 3 reactions and 8 genes.

1. Superoxide Dismutase, EC 1.15.1.1
   2 proton + 2 superoxide => Hydrogen peroxide + O2  (cytosol)
   Genes: (U1I_RS11195 or U1I_RS04380) or (U1I_RS11195 or U1I_RS04380)

2. hydrogen peroxide reductase (thioredoxin), EC 1.11.1.7
   Hydrogen peroxide + Reduced thioredoxin => 2 Water + Oxidized thioredoxin  (cytosol)
   Genes: U1I_RS16205 or U1I_RS13340 or U1I_RS07645 or U1I_RS07675 or U1I_RS09195

3. Hydrogen-Peroxide:Hydrogen-Peroxide Oxidoreductase Ec:1.11.1.6
   2 Hydrogen peroxide => 2 Water + O2  (cytosol)
   Genes: U1I_RS10150

Genes: U1I_RS11195, U1I_RS04380, U1I_RS16205, U1I_RS13340, U1I_RS07645, U1I_RS07675, U1I_RS09195, U1I_RS10150